One subsystem of AGORA2 Streptococcus agalactiae CCUG 39096 A, a genome-scale metabolic model of Streptococcus agalactiae CCUG 39096 A, version 2.01: 10 reactions.

1. Cobinamide adenyltransferase, EC 2.5.1.17
   ATP + Cobinamide + H+ <-> Adenosyl cobinamide + triphosphate(5-)  (cytosol)

2. Adenosyl cobinamide kinase, EC 2.7.1.156
   Adenosyl cobinamide + ATP -> Adenosyl cobinamide phosphate + ADP + H+  (cytosol)

3. Adenosyl cobinamide phosphate guanyltransferase, EC 2.7.1.156
   Adenosyl cobinamide phosphate + GTP + H+ -> Adenosine-GDP-cobinamide + Diphosphate  (cytosol)

4. Adenosylcobalamin 5-phosphate synthase, EC 3.1.3.73
   Adenosine-GDP-cobinamide + N1-(alpha-D-ribosyl)-5,6-dimethylbenzimidazole -> Adenosylcobalamin + GMP + H+  (cytosol)

5. Oxygen Independent coproporphyrinogen-III oxidase, EC 1.3.99.22
   2 S-Adenosyl-L-methionine + Coproporphyrinogen III -> 2 CO2 + 2 5-Deoxyadenosine + 2 L-methionine + Protoporphyrinogen IX  (cytosol)

6. protoporphyrinogen oxidase (anaerobic), EC 1.3.3.4
   3 Fumarate + Protoporphyrinogen IX -> Protoporphyrin + 3 Succinate  (cytosol)

7. alpha-ribazole 5-phosphate phosphatase, EC 3.1.3.-
   N1-(5-Phospho-alpha-D-ribosyl)-5,6-dimethylbenzimidazole + H2O -> phosphate + N1-(alpha-D-ribosyl)-5,6-dimethylbenzimidazole  (cytosol)

8. uroporphyrinogen methyltransferase, EC 2.1.1.107
   2 S-Adenosyl-L-methionine + Uroporphyrinogen III -> 2 S-Adenosyl-L-homocysteine + dihydrosirohydrochlorin + H+  (cytosol)

9. sirohydrochlorin dehydrogenase (NAD), EC 1.3.1.76, 2.1.1.107
   dihydrosirohydrochlorin + NAD+ -> H+ + NADH + sirohydrochlorin  (cytosol)

10. sirohydrochlorin ferrochelatase, EC 2.1.1.107, 1.3.1.76, 4.99.1.4
   Fe2+ + sirohydrochlorin -> 3 H+ + Siroheme  (cytosol)

Subsystem: Vitamin B12 metabolism